Pathway: Biosynthesis of nucleotide sugars - Pleuronectes platessa (European plaice)
KEGG pathway pplt01250
Organism: Pleuronectes platessa (European plaice) (Eukaryotes > Animals > Fishes > other Teleostei)
The steps and any description are KEGG's general ones. This genome's genes are matched to them by orthology.
Class: Pathway map

CMP-Neu5Ac/Neu5Gc biosynthesis, animals, UDP-GlcNAc => CMP-Neu5Ac => CMP-Neu5Gc (module M00955, complete in this genome):
1) UDP-N-acetyl-alpha-D-glucosamine => N-Acetyl-D-mannosamine. UDP-N-acetyl-alpha-D-glucosamine + H2O <=> N-Acetyl-D-mannosamine + UDP (R00414, EC 3.2.1.183). Catalysed by bifunctional UDP-N-acetylglucosamine 2-epimerase / N-acetylmannosamine kinase: gne (128436158).
2) N-Acetyl-D-mannosamine => N-Acetyl-D-mannosamine 6-phosphate. ATP + N-Acetyl-D-mannosamine <=> ADP + N-Acetyl-D-mannosamine 6-phosphate (R02705, EC 2.7.1.60). Catalysed by bifunctional UDP-N-acetylglucosamine 2-epimerase / N-acetylmannosamine kinase: gne.
3) N-Acetyl-D-mannosamine 6-phosphate => N-Acetylneuraminate 9-phosphate. N-Acetylneuraminate 9-phosphate + Orthophosphate <=> N-Acetyl-D-mannosamine 6-phosphate + Phosphoenolpyruvate + H2O (R04435, EC 2.5.1.56, 2.5.1.57). Catalysed by sialic acid synthase: 128436994, 128436995.
4) N-Acetylneuraminate 9-phosphate => N-Acetylneuraminate. N-Acetylneuraminate 9-phosphate + H2O <=> N-Acetylneuraminate + Orthophosphate (R01805, EC 3.1.3.29). Catalysed by N-acylneuraminate-9-phosphatase: nanp (128453682).
5) N-Acetylneuraminate <=> CMP-N-acetylneuraminate. CTP + N-Acetylneuraminate <=> Diphosphate + CMP-N-acetylneuraminate (R01117, EC 2.7.7.43). Catalysed by N-acylneuraminate/3-deoxy-D-glycero-D-galacto-nononate cytidylyltransferase: cmasa (128430000).
6) CMP-N-acetylneuraminate <=> CMP-N-glycoloylneuraminate. Reaction R01115. No gene is listed for this step.

UDP-GlcNAc biosynthesis, eukaryotes, Fru-6P => UDP-GlcNAc (module M00892, complete in this genome):
1) D-Fructose 6-phosphate => D-Glucosamine 6-phosphate. L-Glutamine + D-Fructose 6-phosphate <=> L-Glutamate + D-Glucosamine 6-phosphate (R00768, EC 2.6.1.16). Catalysed by glutamine---fructose-6-phosphate transaminase (isomerizing): 128438162, gfpt2 (128446111).
2) D-Glucosamine 6-phosphate => N-Acetyl-D-glucosamine 6-phosphate. Acetyl-CoA + D-Glucosamine 6-phosphate <=> CoA + N-Acetyl-D-glucosamine 6-phosphate (R02058, EC 2.3.1.4). Catalysed by glucosamine-phosphate N-acetyltransferase: gnpnat1 (128438644).
3) N-Acetyl-D-glucosamine 6-phosphate <=> N-Acetyl-alpha-D-glucosamine 1-phosphate (R08193, EC 5.4.2.3). Catalysed by phosphoacetylglucosamine mutase: pgm3 (128460063).
4) N-Acetyl-alpha-D-glucosamine 1-phosphate => UDP-N-acetyl-alpha-D-glucosamine. UTP + N-Acetyl-alpha-D-glucosamine 1-phosphate <=> Diphosphate + UDP-N-acetyl-alpha-D-glucosamine (R00416, EC 2.7.7.23). Catalysed by UDP-N-acetylglucosamine/UDP-N-acetylgalactosamine diphosphorylase: uap1l1 (128424764), uap1 (128448519).

UDP-Glc biosynthesis, Glc => UDP-Glc (module M00549, complete in this genome):
1) alpha-D-Glucose => alpha-D-Glucose 6-phosphate. ATP + alpha-D-Glucose <=> ADP + alpha-D-Glucose 6-phosphate (R01786, EC 2.7.1.1, 2.7.1.2). Catalysed by hexokinase: 128436926, hk2 (128438134), 128442060, hk1 (128442216), 128456808; glucokinase: gck (128438522).
2) alpha-D-Glucose 6-phosphate => D-Glucose 1-phosphate. D-Glucose 1-phosphate <=> alpha-D-Glucose 6-phosphate (R00959, EC 5.4.2.2). Catalysed by phosphoglucomutase: pgm1 (128448494), 128454525; phosphoglucomutase / phosphopentomutase: pgm2 (128431343).
3) D-Glucose 1-phosphate => UDP-glucose. UTP + D-Glucose 1-phosphate <=> Diphosphate + UDP-glucose (R00289, EC 2.7.7.9). Catalysed by UTP--glucose-1-phosphate uridylyltransferase: 128430025, ugp2b (128453233).

GDP-Man biosynthesis, Man => GDP-Man (module M01015, complete in this genome):
1) D-Mannose => D-Mannose 6-phosphate. ATP + D-Mannose <=> ADP + D-Mannose 6-phosphate (R01326, EC 2.7.1.1). Catalysed by hexokinase: 128436926, hk2, 128442060, hk1, 128456808.
2) D-Mannose 6-phosphate <=> D-Mannose 1-phosphate (R01818, EC 5.4.2.8). Catalysed by phosphomannomutase: pmm2 (128437132), 128458756.
3) D-Mannose 1-phosphate => GDP-mannose. GTP + D-Mannose 1-phosphate <=> Diphosphate + GDP-mannose (R00885, EC 2.7.7.13). Catalysed by mannose-1-phosphate guanylyltransferase: gmppaa (128456223), gmppb (128458507).

GDP-L-Fuc biosynthesis, GDP-Man => GDP-L-Fuc (module M01016, complete in this genome):
1) GDP-mannose => GDP-4-dehydro-6-deoxy-D-mannose. GDP-mannose <=> GDP-4-dehydro-6-deoxy-D-mannose + H2O (R00888, EC 4.2.1.47). Catalysed by GDPmannose 4,6-dehydratase: gmds (128448551).
2) GDP-4-dehydro-6-deoxy-D-mannose => GDP-L-fucose. GDP-L-fucose + NADP+ <=> GDP-4-dehydro-6-deoxy-D-mannose + NADPH + H+ (R05692, EC 1.1.1.271). Catalysed by GDP-L-fucose synthase: 128447758, 128447759, 128458814.

GDP-L-Fuc biosynthesis, L-Fuc => GDP-L-Fuc (module M01001, complete in this genome):
1) L-Fucose => L-Fucose 1-phosphate. ATP + L-Fucose <=> ADP + L-Fucose 1-phosphate (R03161, EC 2.7.1.52). Catalysed by fucokinase: 128444235.
2) L-Fucose 1-phosphate => GDP-L-fucose. GTP + L-Fucose 1-phosphate <=> Diphosphate + GDP-L-fucose (R01951, EC 2.7.7.30). Catalysed by fucose-1-phosphate guanylyltransferase: fpgt (128448279).

UDP-Xyl/L-Ara biosynthesis, UDP-Glc => UDP-Xyl => UDP-L-Ala (module M00997, partly present):
1) UDP-glucose => UDP-glucuronate. UDP-glucose + H2O + 2 NAD+ <=> UDP-glucuronate + 2 NADH + 2 H+ (R00286, EC 1.1.1.22). Catalysed by UDPglucose 6-dehydrogenase: ugdh (128436543).
2) UDP-glucuronate => UDP-D-xylose. UDP-glucuronate <=> UDP-D-xylose + CO2 (R01384, EC 4.1.1.35). Catalysed by UDP-glucuronate decarboxylase: uxs1 (128456169).
3) UDP-D-xylose <=> UDP-L-arabinose. Reaction R01473. No gene is listed for this step.

UDP-GlcA biosynthesis, myo-inositol => GlcA => UDP-GlcA (module M00994, partly present):
1) myo-Inositol => D-Glucuronate. myo-Inositol + Oxygen <=> D-Glucuronate + H2O (R01184, EC 1.13.99.1). Catalysed by inositol oxygenase: 128443987.
2) D-Glucuronate => D-Glucuronate 1-phosphate. ATP + D-Glucuronate <=> ADP + D-Glucuronate 1-phosphate (R01476, EC 2.7.1.43). Catalysed by glucuronokinase: gkup (128440667).
3) D-Glucuronate 1-phosphate => UDP-glucuronate. Reaction R01381. No gene is listed for this step.

Further reactions:
* dTDP-glucose => dTDP-4-oxo-6-deoxy-D-glucose. dTDP-glucose <=> dTDP-4-oxo-6-deoxy-D-glucose + H2O (R06513, EC 4.2.1.46). Catalysed by dTDP-glucose 4,6-dehydratase: 128430981.
* D-Fructose 6-phosphate <=> D-Mannose 6-phosphate. D-Mannose 6-phosphate <=> D-Fructose 6-phosphate (R00772, EC 5.3.1.8). Catalysed by mannose-6-phosphate isomerase: mpi (128443963).
* N-Acetyl-alpha-D-galactosamine 1-phosphate => UDP-N-acetyl-D-galactosamine. UTP + N-Acetyl-alpha-D-galactosamine 1-phosphate <=> Diphosphate + UDP-N-acetyl-D-galactosamine (R10183, EC 2.7.7.83). Catalysed by UDP-N-acetylglucosamine/UDP-N-acetylgalactosamine diphosphorylase: uap1l1, uap1.
* D-Mannose 6-phosphate => 3-Deoxy-D-glycero-D-galacto-non-2-ulopyranosonate 9-phosphate. Phosphoenolpyruvate + D-Mannose 6-phosphate + H2O <=> 3-Deoxy-D-glycero-D-galacto-non-2-ulopyranosonate 9-phosphate + Orthophosphate (R11439, EC 2.5.1.132). Catalysed by sialic acid synthase: 128436994, 128436995.
* 3-Deoxy-D-glycero-D-galacto-non-2-ulopyranosonate => CMP-3-deoxy-D-glycero-D-galacto-non-2-ulopyranosonate. CTP + 3-Deoxy-D-glycero-D-galacto-non-2-ulopyranosonate <=> Diphosphate + CMP-3-deoxy-D-glycero-D-galacto-non-2-ulopyranosonate (R11441, EC 2.7.7.92). Catalysed by N-acylneuraminate/3-deoxy-D-glycero-D-galacto-nononate cytidylyltransferase: cmasa.
* N-Acetyl-D-glucosamine => N-Acetyl-D-glucosamine 6-phosphate. ATP + N-Acetyl-D-glucosamine <=> ADP + N-Acetyl-D-glucosamine 6-phosphate (R01201, EC 2.7.1.59). Catalysed by N-acetylglucosamine kinase: nagk (128430254).
* alpha-D-Galactose 1-phosphate => UDP-alpha-D-galactose. UDP-glucose + alpha-D-Galactose 1-phosphate <=> D-Glucose 1-phosphate + UDP-alpha-D-galactose (R00955, EC 2.7.7.12). Catalysed by UDPglucose--hexose-1-phosphate uridylyltransferase: galt (128424903).
* UDP-glucose <=> UDP-alpha-D-galactose (R00291, EC 5.1.3.2). Catalysed by UDP-glucose 4-epimerase: gale (128450441).
* alpha-D-Glucose 6-phosphate <=> D-Fructose 6-phosphate (R13199, EC 5.3.1.9). Catalysed by glucose-6-phosphate isomerase: gpib (128441361), gpia (128444898).
* D-Fructose => D-Fructose 6-phosphate. ATP + D-Fructose <=> ADP + D-Fructose 6-phosphate (R00760, EC 2.7.1.1). Catalysed by hexokinase: 128436926, hk2, 128442060, hk1, 128456808.
* D-Glucosamine => D-Glucosamine 6-phosphate. ATP + D-Glucosamine <=> ADP + D-Glucosamine 6-phosphate (R01961, EC 2.7.1.1). Catalysed by hexokinase: 128436926, hk2, 128442060, hk1, 128456808.
* N-Acetyl-D-galactosamine => N-Acetyl-alpha-D-galactosamine 1-phosphate. N-Acetyl-D-galactosamine + ATP <=> N-Acetyl-alpha-D-galactosamine 1-phosphate + ADP (R08967, EC 2.7.1.157). Catalysed by N-acetylgalactosamine kinase: galk2 (128444505).

Modules complete in this genome:
* UDP-Glc biosynthesis, Glc => UDP-Glc (M00549)
* UDP-GlcNAc biosynthesis, eukaryotes, Fru-6P => UDP-GlcNAc (M00892)
* CMP-Neu5Ac/Neu5Gc biosynthesis, animals, UDP-GlcNAc => CMP-Neu5Ac => CMP-Neu5Gc (M00955)
* GDP-L-Fuc biosynthesis, GDP-Man => GDP-L-Fuc (M01016)
* UDP-GlcNAc biosynthesis, GlcNAc => UDP-GlcNAc (M01003)
* GDP-Man biosynthesis, Man => GDP-Man (M01015)
* GDP-L-Fuc biosynthesis, L-Fuc => GDP-L-Fuc (M01001)
* GDP-Man biosynthesis, Fru-6P => GDP-Man (M01000)
